The Consensus Genome-Scale Metabolic Model of Yeast (hongzhonglu/digital_cell_course): Amino sugar and nucleotide sugar metabolism
Organism: Saccharomyces cerevisiae S288C
7 reactions and 8 genes.

1. chitin synthase (r_0272), EC 2.4.1.16
   UDP-N-acetyl-alpha-D-glucosamine -> chitin + H+ + UDP  (cytoplasm)
   Genes: CHS3 or CHS2 or CHS1
   Evidence: PMID 16408321

2. phosphoglucosamine mutase (r_0890), EC 5.4.2.3
   alpha-D-glucosamine 1-phosphate <-> alpha-D-glucosamine 6-phosphate  (cytoplasm)
   Genes: PCM1
   Evidence: PMID 8174553

3. glucosamine-6-phosphate deaminase (r_0465)
   alpha-D-glucosamine 6-phosphate + H2O -> ammonium + D-fructose 6-phosphate  (cytoplasm)
   Evidence: PMID 369615

4. N-acetylglucosamine-6-phosphate synthase (r_0760), EC 2.3.1.4
   acetyl-CoA + alpha-D-glucosamine 6-phosphate -> CoA + H+ + N-acetyl-D-glucosamine 6-phosphate  (cytoplasm)
   Genes: GNA1
   Evidence: PMID 9867860
   Note: alternative MetaNetX ID MNXR124394 (PR #220) | rxnDirection curated (PR #227)

5. phosphoacetylglucosamine mutase (r_0882), EC 5.4.2.3
   N-acetyl-D-glucosamine 6-phosphate <-> N-acetyl-alpha-D-glucosamine 1-phosphate  (cytoplasm)
   Genes: PCM1
   Evidence: PMID 8174553

6. NADH:ferricytochrome-b5 oxidoreductase (r_4196), EC 1.6.2.2
   NADH + 2 Ferricytochrome b5 <-> H+ + NAD + 2 Ferrocytochrome b5  (endoplasmic reticulum membrane)
   Genes: CBR1 or PGA3
   Note: added after new annotation (PR #142)

7. NADH-cytochrome b5 reductase 1 (EC 1.6.2.2) (Microsomal cytochrome b reductase) (P35) (r_4197)
   NADH + 2 Ferricytochrome b5 <-> H+ + NAD + 2 Ferrocytochrome b5  (mitochondrion)
   Genes: CBR1 or MCR1 or PGA3
   Note: added after new annotation (PR #142)

Genes: CHS3, CHS2, CHS1, GNA1, PCM1, CBR1, PGA3, MCR1